NAD metabolism in Providencia stuartii ATCC 25827
Subsystem of AGORA 1.03 Providencia stuartii ATCC 25827, a genome-scale metabolic model of Providencia stuartii ATCC 25827. It holds 19 reactions and 18 genes.

1. L-aspartate oxidase (ASPO1), EC 1.4.3.16, 1.4.3.2
   L-aspartate(1-) + H2O + O2 → Hydrogen peroxide + Ammonium + Oxaloacetate  (cytosol)
   Genes: 471874.6.peg.2403

2. L-aspartate oxidase (ASPO6), EC 1.4.3.16
   L-aspartate(1-) + O2 → Hydrogen peroxide + H+ + Iminoaspartate  (cytosol)
   Genes: 471874.6.peg.2403

3. quinolinate synthase (QULNS), EC 2.5.1.72
   Dihydroxyacetone phosphate + Iminoaspartate → 2 H2O + phosphate + quinolinate(2-)  (cytosol)
   Genes: 471874.6.peg.808

4. Nicotinate-Nucleotide Diphosphorylase (Carboxylating) (NNDPR), EC 2.4.2.19
   2 H+ + 5-Phospho-alpha-D-ribose 1-diphosphate + quinolinate(2-) → CO2 + Nicotinate D-ribonucleotide + Diphosphate  (cytosol)
   Genes: 471874.6.peg.2501

5. Nicotinate-Nucleotide Adenylyltransferase (NNATr), EC 2.7.7.1, 2.7.7.18
   ATP + H+ + Nicotinate D-ribonucleotide → Deamino-NAD+ + Diphosphate  (cytosol)
   Genes: 471874.6.peg.725

6. NAD synthase (nh3) (NADS1), EC 6.3.1.5, 6.3.5.1
   ATP + Deamino-NAD+ + Ammonium → AMP + H+ + NAD+ + Diphosphate  (cytosol)
   Genes: 471874.6.peg.2380

7. NAD Synthase (Glutamine-Hydrolysing) (NADS2), EC 6.3.5.1
   ATP + Deamino-NAD+ + L-glutamine + H2O → AMP + L-glutamate(1-) + H+ + NAD+ + Diphosphate  (cytosol)
   Genes: 471874.6.peg.2380

8. Nicotinate D-Ribonucleotide Phosphohydrolase (NT5C), EC 3.1.3.-, 3.1.3.5
   H2O + Nicotinate D-ribonucleotide → Nicotinate D-ribonucleoside + phosphate  (cytosol)
   Genes: 471874.6.peg.2663

9. L-aspartate oxidase (ASPO7)
   L-aspartate(1-) + FMN → Reduced FMN + H+ + Iminoaspartate  (cytosol)
   Genes: 471874.6.peg.2403

10. NAD Kinase (NADK), EC 2.7.1.23
   ATP + NAD+ → ADP + H+ + NADP+  (cytosol)
   Genes: 471874.6.peg.2413

11. NAD kinase (dTTP) (NADK2), EC 2.7.1.23
   dTTP + NAD+ → dTDP + H+ + NADP+  (cytosol)
   Genes: 471874.6.peg.2413

12. nicotinamide-nucleotide adenylyltransferase (NMNAT), EC 2.7.7.1, 2.7.7.18
   ATP + H+ + NMN → NAD+ + Diphosphate  (cytosol)
   Genes: 471874.6.peg.4047

13. NMN phosphatase (NMNPH)
   ADP + H+ + NMN → ATP + N-Ribosylnicotinamide  (cytosol)
   Genes: 471874.6.peg.4047

14. Purine-Nucleoside Phosphorylase (PNP), EC 2.4.2, 2.4.2.1
   phosphate + N-Ribosylnicotinamide ⇌ H+ + Nicotinamide + alpha-D-Ribose 1-phosphate  (cytosol)
   Genes: 471874.6.peg.3188 or 471874.6.peg.4036

15. nicotinamidase (NNAM), EC 3.5.1.19
   H2O + Nicotinamide → Nicotinate + Ammonium  (cytosol)
   Genes: 471874.6.peg.1928

16. NAPRTase (NAPRT), EC 2.4.2.11
   H+ + Nicotinate + 5-Phospho-alpha-D-ribose 1-diphosphate → Nicotinate D-ribonucleotide + Diphosphate  (cytosol)
   Genes: 471874.6.peg.1000

17. Nucleotide Phosphatase (NP1), EC 2.4.2.1
   H+ + Nicotinate + alpha-D-Ribose 1-phosphate → Nicotinate D-ribonucleoside + phosphate  (cytosol)
   Genes: 471874.6.peg.2113 and 471874.6.peg.2117

18. NAD(P) transhydrogenase (B-specific) (THD1)
   NAD+ + NADPH ⇌ NADH + NADP+  (cytosol)
   Genes: (471874.6.peg.1676 and 471874.6.peg.1677) or 471874.6.peg.308 or 471874.6.peg.3267

19. NAD(P) transhydrogenase (THD2), EC 1.6.1.1
   2 H+ [extracellular space] + NADH [cytosol] + NADP+ [cytosol] → 2 H+ [cytosol] + NAD+ [cytosol] + NADPH [cytosol]
   Genes: (471874.6.peg.1676 and 471874.6.peg.1677) or 471874.6.peg.308 or 471874.6.peg.3267

Genes: 471874.6.peg.2403, 471874.6.peg.2413, 471874.6.peg.2380, 471874.6.peg.1000, 471874.6.peg.4047, 471874.6.peg.1928, 471874.6.peg.725, 471874.6.peg.2501, 471874.6.peg.2113, 471874.6.peg.2117, 471874.6.peg.2663, 471874.6.peg.3188, 471874.6.peg.4036, 471874.6.peg.808, 471874.6.peg.1676, 471874.6.peg.1677, 471874.6.peg.308, 471874.6.peg.3267